One subsystem of AGORA2 Enterococcus faecium E1636, a genome-scale metabolic model of Enterococcus faecium E1636, version 2.01: 161 reactions and 203 genes (part 2 of 2).

reaction | equation | compartment | EC | gene rule | PMID
Glycyl-L-proline transport via ABC system | ATP [cytosol] + Glycylproline [extracellular space] + H2O [cytosol] -> ADP [cytosol] + Glycylproline [cytosol] + H+ [cytosol] + phosphate [cytosol] | several | - | (EFME1636_RS13470 or EFME1636_RS06715) or (EFME1636_RS06725 or EFME1636_RS13480) or (EFME1636_RS13475 or EFME1636_RS06710) or (EFME1636_RS06730 or EFME1636_RS13495) | -
Glycyl-L-tyrosine transport via ABC system | ATP [cytosol] + Glycyl-L-tyrosine [extracellular space] + H2O [cytosol] -> ADP [cytosol] + Glycyl-L-tyrosine [cytosol] + H+ [cytosol] + phosphate [cytosol] | several | - | (EFME1636_RS13470 or EFME1636_RS06715) or (EFME1636_RS06725 or EFME1636_RS13480) or (EFME1636_RS06710 or EFME1636_RS13475) or (EFME1636_RS13495 or EFME1636_RS06730) | -
Glycine Reversible Transport via Proton Symport | Glycine [extracellular space] + H+ [extracellular space] <-> Glycine [cytosol] + H+ [cytosol] | several | - | 544875.4.1740_7.peg or 544875.4.2631_7.peg or 544875.4.667_7.peg | -
H2O Transport via Diffusion | H2O [extracellular space] <-> H2O [cytosol] | several | - | - | -
Heme transport via ABC system | ATP [cytosol] + H2O [cytosol] + Protoheme [extracellular space] -> ADP [cytosol] + H+ [cytosol] + Protoheme [cytosol] + phosphate [cytosol] | several | 3.6.3.41 | - | -
Mercury (Hg+2) ABC transporter | ATP [cytosol] + H2O [cytosol] + Hg2+ [cytosol] -> ADP [cytosol] + H+ [cytosol] + Hg2+ [extracellular space] + phosphate [cytosol] | several | - | EFME1636_RS12850 or EFME1636_RS14970 or EFME1636_RS09125 or EFME1636_RS15115 or EFME1636_RS15145 or EFME1636_RS15140 | -
Transport of L-Histidine by Y+ Transporter | L-histidine [cytosol] <-> L-histidine [extracellular space] | several | - | 544875.4.651_16.peg | -
Hydroxymethylpyrimidine transport via ABC | 4-Amino-5-hydroxymethyl-2-methylpyrimidine [extracellular space] + ATP [cytosol] + H2O [cytosol] -> 4-Amino-5-hydroxymethyl-2-methylpyrimidine [cytosol] + ADP [cytosol] + H+ [cytosol] + phosphate [cytosol] | several | - | 544875.4.1200.peg | -
Hypoxanthine Transport | Hypoxanthine [extracellular space] <-> Hypoxanthine [cytosol] | several | - | EFME1636_RS09155 or EFME1636_RS12640 | -
L-isoleucine reversible transport via proton symport | H+ [extracellular space] + L-isoleucine [extracellular space] <-> H+ [cytosol] + L-isoleucine [cytosol] | several | - | EFME1636_RS07300 or EFME1636_RS14845 | -
Transport of L-Isoleucine  via Sodium Symport | L-isoleucine [extracellular space] + Sodium [extracellular space] -> L-isoleucine [cytosol] + Sodium [cytosol] | several | - | 544875.4.669_27.peg | -
Lactulose transport via proton symport | H+ [extracellular space] + Lactulose [extracellular space] <-> H+ [cytosol] + Lactulose [cytosol] | several | - | - | -
Lactose transport via PEP:Pyr PTS | Lactose [extracellular space] + Phosphoenolpyruvate [cytosol] -> Lactose 6-phosphate [cytosol] + Pyruvate [cytosol] | several | 2.8.3.1 | EFME1636_RS04075 or EFME1636_RS04070 or EFME1636_RS04075 | -
L-leucine reversible transport via proton symport | H+ [extracellular space] + L-leucine [extracellular space] <-> H+ [cytosol] + L-leucine [cytosol] | several | - | EFME1636_RS14845 or EFME1636_RS07300 | -
Transport of L-Leucine via Sodium Symport | L-leucine [extracellular space] + Sodium [extracellular space] -> L-leucine [cytosol] + Sodium [cytosol] | several | - | 544875.4.669_27.peg | -
L-lysine reversible transport via proton symport | H+ [extracellular space] + L-lysine [extracellular space] <-> H+ [cytosol] + L-lysine [cytosol] | several | - | 544875.4.665_23_24.peg or 544875.4.665_23_24.peg or 544875.4.666_25.peg | -
L-Lactate Reversible Transport via Proton Symport | H+ [extracellular space] + L-lactate [extracellular space] <-> H+ [cytosol] + L-lactate [cytosol] | several | - | - | -
maltohexaose transport via ABC system | ATP [cytosol] + H2O [cytosol] + Maltohexaose [extracellular space] -> ADP [cytosol] + H+ [cytosol] + Maltohexaose [cytosol] + phosphate [cytosol] | several | - | EFME1636_RS10060 or (EFME1636_RS05845 or EFME1636_RS10055) or EFME1636_RS10065 | -
Maltotriose transport via ABC system | ATP [cytosol] + H2O [cytosol] + maltotriose [extracellular space] -> ADP [cytosol] + H+ [cytosol] + maltotriose [cytosol] + phosphate [cytosol] | several | 3.6.3 | unknown gene and EFME1636_RS10065 and (EFME1636_RS05845 or EFME1636_RS10055) and EFME1636_RS10060 | -
maltose transport via ABC system | ATP [cytosol] + H2O [cytosol] + Maltose [extracellular space] -> ADP [cytosol] + H+ [cytosol] + Maltose [cytosol] + phosphate [cytosol] | several | 3.6.3.19 | ((EFME1636_RS06015 or EFME1636_RS17030) and EFME1636_RS06025 and EFME1636_RS06020) or EFME1636_RS13420 or (EFME1636_RS10060 and (EFME1636_RS05845 or EFME1636_RS10055) and EFME1636_RS10065) | -
maltose transport via PEP:Pyr PTS | Maltose [extracellular space] + Phosphoenolpyruvate [cytosol] -> Maltose 6-phosphate [cytosol] + Pyruvate [cytosol] | several | - | EFME1636_RS04490 and EFME1636_RS08985 and unknown gene and EFME1636_RS04490 | -
mannotriose transport via ABC transporter | ATP [cytosol] + H2O [cytosol] + mannotriose (beta-1,4) [extracellular space] -> ADP [cytosol] + H+ [cytosol] + mannotriose (beta-1,4) [cytosol] + phosphate [cytosol] | several | - | - | -
mannose transport via ABC transporter | ATP [cytosol] + H2O [cytosol] + D-Mannose [extracellular space] -> ADP [cytosol] + H+ [cytosol] + D-Mannose [cytosol] + phosphate [cytosol] | several | - | - | -
D-mannose transport via PEP:Pyr PTS | D-Mannose [extracellular space] + Phosphoenolpyruvate [cytosol] -> D-Mannose 6-phosphate [cytosol] + Pyruvate [cytosol] | several | - | (EFME1636_RS09695 or EFME1636_RS11665 or EFME1636_RS13370 or EFME1636_RS13570 or EFME1636_RS06590 or EFME1636_RS07870) or (unknown gene and (EFME1636_RS13380 or EFME1636_RS11655 or EFME1636_RS06600 or EFME1636_RS07880 or EFME1636_RS09705 or EFME1636_RS07885) and (EFME1636_RS07880 or EFME1636_RS11650 or EFME1636_RS13565 or EFME1636_RS09710 or EFME1636_RS13385) and (EFME1636_RS06595 or EFME1636_RS07875 or EFME1636_RS09700 or EFME1636_RS11660 or EFME1636_RS13375) and EFME1636_RS08985) | -
L-methionyl-L-alanine transport via ABC system | ATP [cytosol] + H2O [cytosol] + L-methionyl-L-alanine [extracellular space] -> ADP [cytosol] + H+ [cytosol] + L-methionyl-L-alanine [cytosol] + phosphate [cytosol] | several | - | (EFME1636_RS13470 or EFME1636_RS06715) or (EFME1636_RS06725 or EFME1636_RS13480) or (EFME1636_RS06710 or EFME1636_RS13475) or (EFME1636_RS06730 or EFME1636_RS13495) | -
D-methionine transport via ABC system | ATP [cytosol] + H2O [cytosol] + D-Methionine [extracellular space] -> ADP [cytosol] + H+ [cytosol] + D-Methionine [cytosol] + phosphate [cytosol] | several | - | (E6A31_RS02460 [WP_002287678.1] or E6A31_RS02755 [WP_002296185.1] or EFME1636_RS09810 or EFME1636_RS17230) and unknown gene and (EFME1636_RS17235 or EFME1636_RS09815) | -
L-methionine S-oxide transport via ABC system | ATP [cytosol] + H2O [cytosol] + L-Methionine Sulfoxide [extracellular space] -> ADP [cytosol] + H+ [cytosol] + L-Methionine Sulfoxide [cytosol] + phosphate [cytosol] | several | - | (E6A31_RS02755 [WP_002296185.1] or E6A31_RS02460 [WP_002287678.1] or EFME1636_RS17230 or EFME1636_RS09810) and unknown gene and (EFME1636_RS17235 or EFME1636_RS09815) | -
L-methionine R-oxide transport via ABC system | ATP [cytosol] + H2O [cytosol] + L-methionine-R-sulfoxide [extracellular space] -> ADP [cytosol] + H+ [cytosol] + L-methionine-R-sulfoxide [cytosol] + phosphate [cytosol] | several | - | (EFME1636_RS17235 or EFME1636_RS09815) and unknown gene and (EFME1636_RS09810 or EFME1636_RS17230 or E6A31_RS02755 [WP_002296185.1] or E6A31_RS02460 [WP_002287678.1]) | -
L-methionine transport via ABC system | ATP [cytosol] + H2O [cytosol] + L-methionine [extracellular space] -> ADP [cytosol] + H+ [cytosol] + L-methionine [cytosol] + phosphate [cytosol] | several | - | 544875.4.1184_25.peg or 544875.4.1185_24.peg or 544875.4.1186_23.peg or 544875.4.1258_23.peg or 544875.4.2636_25.peg or 544875.4.2637_24.peg or 544875.4.2638_23.peg or 544875.4.2689_23.peg | -
Menaquinone Secretion/ Uptake (Menaquinone 8) | Menaquinone 8 [cytosol] <-> Menaquinone 8 [extracellular space] | several | - | - | -
mannitol transport via PEP:Pyr PTS | D-Mannitol [extracellular space] + Phosphoenolpyruvate [cytosol] -> D-Mannitol 1-phosphate [cytosol] + Pyruvate [cytosol] | several | - | unknown gene and (EFME1636_RS12580 or EFME1636_RS10475 or EFME1636_RS10455) and (EFME1636_RS10445 or EFME1636_RS10470) and (EFME1636_RS10470 or EFME1636_RS10445) and EFME1636_RS08985 | -
manganese transport via ABC system | ATP [cytosol] + H2O [cytosol] + Mn2+ [extracellular space] -> ADP [cytosol] + H+ [cytosol] + Mn2+ [cytosol] + phosphate [cytosol] | several | 3.6.3.35 | unknown gene and EFME1636_RS07210 and EFME1636_RS07220 and EFME1636_RS07215 | -
manganese transport in via proton symport | H+ [extracellular space] + Mn2+ [extracellular space] -> H+ [cytosol] + Mn2+ [cytosol] | several | - | EFME1636_RS06955 or EFME1636_RS14765 | -
Menaquinone 7 secretion | Menaquinone 7 [cytosol] -> Menaquinone 7 [extracellular space] | several | - | - | -
Nicotinic acid transport in via ABC transporter | ATP [cytosol] + H2O [cytosol] + Nicotinate [extracellular space] -> ADP [cytosol] + H+ [cytosol] + Nicotinate [cytosol] + phosphate [cytosol] | several | - | 544875.4.1895.peg | -
Sodium Proton Antiporter (H:Na Is 1:1) | H+ [extracellular space] + Sodium [cytosol] <-> H+ [cytosol] + Sodium [extracellular space] | several | - | (EFME1636_RS10145 or EFME1636_RS08315) or ((WP_002293307.1 or nhaC [WP_002286385.1]) and (EFME1636_RS10145 or EFME1636_RS08315)) | -
Transport of Ammonium ion | Ammonium [extracellular space] <-> Ammonium [cytosol] | several | 3.2.1.18 | - | -
O2 transport in via diffusion | O2 [extracellular space] -> O2 [cytosol] | several | - | - | -
Lead (Pb+2) ABC transporter | ATP [cytosol] + H2O [cytosol] + Lead [cytosol] -> ADP [cytosol] + H+ [cytosol] + Lead [extracellular space] + phosphate [cytosol] | several | - | EFME1636_RS15140 or EFME1636_RS15145 or EFME1636_RS14970 or EFME1636_RS09125 or EFME1636_RS15115 or EFME1636_RS12850 | -
phosphate transport via ABC system | ATP [cytosol] + H2O [cytosol] + phosphate [extracellular space] -> ADP [cytosol] + H+ [cytosol] + 2 phosphate [cytosol] | several | 3.6.3.27 | EFME1636_RS14675 and EFME1636_RS14670 and (EFME1636_RS11690 or EFME1636_RS14665) and (EFME1636_RS14685 or EFME1636_RS14680) | -
Pantothenate transport via ECF transporter | ATP [cytosol] + H2O [cytosol] + (R)-Pantothenate [extracellular space] -> ADP [cytosol] + H+ [cytosol] + phosphate [cytosol] + (R)-Pantothenate [cytosol] | several | - | 544875.4.2418.peg or 544875.4.533.peg | -
L-proline transport via ABC system | ATP [cytosol] + H2O [cytosol] + L-proline [extracellular space] -> ADP [cytosol] + H+ [cytosol] + phosphate [cytosol] + L-proline [cytosol] | several | - | EFME1636_RS14460 or EFME1636_RS14455 | -
Putrescine-ABC transport | ATP [cytosol] + H2O [cytosol] + Putrescine [extracellular space] -> ADP [cytosol] + H+ [cytosol] + phosphate [cytosol] + Putrescine [cytosol] | several | 3.6.3.31 | EFME1636_RS06630 and EFME1636_RS06625 and unknown gene and EFME1636_RS06620 and unknown genes and EFME1636_RS06615 | -
Ubiquinone-8 uptake via ABC transporter | ATP [cytosol] + H2O [cytosol] + Ubiquinone-8 [extracellular space] -> ADP [cytosol] + H+ [cytosol] + phosphate [cytosol] + Ubiquinone-8 [cytosol] | several | - | - | -
riboflavin transport in via proton symport reversible | H+ [extracellular space] + Riboflavin [extracellular space] <-> H+ [cytosol] + Riboflavin [cytosol] | several | - | EFME1636_RS08415 | -
Riboflavin Transport (ATP Dependent) | ATP [cytosol] + H2O [cytosol] + Riboflavin [extracellular space] -> ADP [cytosol] + H+ [cytosol] + phosphate [cytosol] + Riboflavin [cytosol] | several | - | 544875.4.901.peg | -
salicin transport via PEP:Pyr PTS | Phosphoenolpyruvate [cytosol] + Salicin [extracellular space] -> Pyruvate [cytosol] + Salicin 6-phosphate [cytosol] | several | - | (EFME1636_RS17440 or EFME1636_RS08895 or EFME1636_RS09740 or EFME1636_RS17320 or EFME1636_RS12220 or EFME1636_RS14790) and (EFME1636_RS17320 or EFME1636_RS08895 or EFME1636_RS09740 or EFME1636_RS17440 or EFME1636_RS14790 or EFME1636_RS12220) and EFME1636_RS08985 and unknown gene and (EFME1636_RS14790 or EFME1636_RS12220 or EFME1636_RS17320 or EFME1636_RS08895 or EFME1636_RS09740 or EFME1636_RS17440) | -
D sorbitol transport via PEPPyr PTS | Phosphoenolpyruvate [cytosol] + D-glucitol [extracellular space] -> Pyruvate [cytosol] + D-Sorbitol 6-phosphate [cytosol] | several | - | unknown gene and (EFME1636_RS13910 or EFME1636_RS05915) and EFME1636_RS13915 and EFME1636_RS08985 and EFME1636_RS13920 | -
L-serine reversible transport via proton symport | H+ [extracellular space] + L-serine [extracellular space] <-> H+ [cytosol] + L-serine [cytosol] | several | - | EFME1636_RS12565 or EFME1636_RS07290 | -
Siroheme transport via ABC system | ATP [cytosol] + H2O [cytosol] + Siroheme [extracellular space] -> ADP [cytosol] + H+ [cytosol] + phosphate [cytosol] + Siroheme [cytosol] | several | - | - | -
sulfate transport in via proton symport | H+ [extracellular space] + sulfate [extracellular space] <-> H+ [cytosol] + sulfate [cytosol] | several | - | EFME1636_RS07915 | -
spermidine transport via ABC system | ATP [cytosol] + H2O [cytosol] + Spermidine [extracellular space] -> ADP [cytosol] + H+ [cytosol] + phosphate [cytosol] + Spermidine [cytosol] | several | 3.6.3.31 | unknown gene and EFME1636_RS06615 and EFME1636_RS06620 and unknown gene and EFME1636_RS06630 and unknown gene and EFME1636_RS06625 | -
stachyose transport via ABC system (import) | ATP [cytosol] + H2O [cytosol] + Stachyose [extracellular space] -> ADP [cytosol] + H+ [cytosol] + phosphate [cytosol] + Stachyose [cytosol] | several | - | - | -
succinate transport via proton symport | H+ [extracellular space] + Succinate [extracellular space] <-> H+ [cytosol] + Succinate [cytosol] | several | - | - | -
sucrose transport via PEP:Pyr PTS | Phosphoenolpyruvate [cytosol] + Sucrose [extracellular space] -> Pyruvate [cytosol] + Sucrose 6-phosphate [cytosol] | several | 2.7.1.69 | unknown gene and EFME1636_RS17170 and EFME1636_RS17170 and EFME1636_RS08985 | -
thiamine transport via ABC system | ATP [cytosol] + H2O [cytosol] + Thiamin [extracellular space] -> ADP [cytosol] + H+ [cytosol] + phosphate [cytosol] + Thiamin [cytosol] | several | - | 544875.4.2097_23.peg or 544875.4.2098_25.peg | -
L-threonine reversible transport via proton symport | H+ [extracellular space] + L-threonine [extracellular space] <-> H+ [cytosol] + L-threonine [cytosol] | several | - | - | -
trehalose transport via PEP:Pyr PTS | Phosphoenolpyruvate [cytosol] + Trehalose [extracellular space] -> Pyruvate [cytosol] + alpha,alpha-Trehalose 6-phosphate [cytosol] | several | 2.7.1.69 | unknown gene and EFME1636_RS07340 and EFME1636_RS08985 and EFME1636_RS07340 | -
L-tryptophan reversible transport via proton symport | H+ [extracellular space] + L-tryptophan [extracellular space] <-> H+ [cytosol] + L-tryptophan [cytosol] | several | - | - | -
Tyramine transport in via proton symport reversible | H+ [extracellular space] + Tyramine [extracellular space] <-> H+ [cytosol] + Tyramine [cytosol] | several | - | - | -
L-tyrosine reversible transport via proton symport | H+ [extracellular space] + L-tyrosine [extracellular space] <-> H+ [cytosol] + L-tyrosine [cytosol] | several | - | 544875.4.100.peg or 544875.4.1739.peg | -
uracil transport in via proton symport | H+ [extracellular space] + uracil [extracellular space] -> H+ [cytosol] + uracil [cytosol] | several | - | EFME1636_RS16075 | -
L-valine reversible transport via proton symport | H+ [extracellular space] + L-valine [extracellular space] <-> H+ [cytosol] + L-valine [cytosol] | several | - | EFME1636_RS14845 or EFME1636_RS07300 | -
L-Valine Transport in via Sodium Symport | Sodium [extracellular space] + L-valine [extracellular space] -> Sodium [cytosol] + L-valine [cytosol] | several | - | 544875.4.669_27.peg | -
xanthine transport in via proton symport | H+ [extracellular space] + Xanthine [extracellular space] -> H+ [cytosol] + Xanthine [cytosol] | several | - | 544875.4.1851.peg | -
D-Xylose Reversible Transport | aldehydo-D-xylose [extracellular space] <-> aldehydo-D-xylose [cytosol] | several | - | EFME1636_RS05870 | -
Major Facilitator(MFS) TCDB:2.A.1.14.6 | Chloride [extracellular space] <-> Chloride [cytosol] | several | - | EFME1636_RS15040 | -
7-Aminoclonazepam transport, reversible, hypothetical reaction | 7-Aminoclonazepam [extracellular space] <-> 7-Aminoclonazepam [cytosol] | several | - | - | -
7-Amino Nitrozepam transport, reversible, hypothetical reaction | 7-Amino Nitrozepam [extracellular space] <-> 7-Amino Nitrozepam [cytosol] | several | - | - | -
Chloramphenicol transport, reversible, hypothetical reaction | Chloramphenicol [extracellular space] <-> Chloramphenicol [cytosol] | several | - | - | -
Clonazepam transport, reversible, hypothetical reaction | Clonazepam [extracellular space] <-> Clonazepam [cytosol] | several | - | - | -
Transport of 1,4-Dihydroxy-2-naphthoate, hypothetical reaction | 1,4-Dihydroxy-2-naphthoate [extracellular space] <-> 1,4-Dihydroxy-2-naphthoate [cytosol] | several | - | - | -
Nitrosochloramphenicol transport, reversible, hypothetical reaction | Nitrosochloramphenicol [extracellular space] <-> Nitrosochloramphenicol [cytosol] | several | - | - | -
Nitrazepam transport, reversible, hypothetical reaction | Nitrazepam, Benzalin, Neozepam [extracellular space] <-> Nitrazepam, Benzalin, Neozepam [cytosol] | several | - | - | -
Copper transport via ABC system | ATP [cytosol] + Cu2+ [extracellular space] + H2O [cytosol] -> ADP [cytosol] + Cu2+ [cytosol] + H+ [cytosol] + phosphate [cytosol] | several | 3.6.3.4 | EFME1636_RS12850 or EFME1636_RS14970 or EFME1636_RS09125 or EFME1636_RS15115 or EFME1636_RS15145 or copB [WP_002299539.1] or EFME1636_RS15140 | -
Copper export via ATPase | ATP [cytosol] + Cu2+ [cytosol] + H2O [cytosol] -> ADP [cytosol] + Cu2+ [extracellular space] + H+ [cytosol] + phosphate [cytosol] | several | 3.6.3, 3.6.3.4 | EFME1636_RS15115 or EFME1636_RS09125 or EFME1636_RS14970 or EFME1636_RS12850 or EFME1636_RS15140 or copB [WP_002299539.1] or EFME1636_RS15145 | -
Folate Transport by ABCa11 | ATP [cytosol] + Folate [cytosol] + H2O [cytosol] -> ADP [cytosol] + Folate [extracellular space] + H+ [cytosol] + phosphate [cytosol] | several | - | 544875.4.1363_26.peg or 544875.4.1364_27.peg or 544875.4.1365_27.peg or 544875.4.1892_25.peg or 544875.4.869_25.peg | -
Folate Transport via Proton Symport | Folate [extracellular space] + H+ [extracellular space] <-> Folate [cytosol] + H+ [cytosol] | several | - | - | -
magnesium transport via ABC system | ATP [cytosol] + H2O [cytosol] + magnesium [extracellular space] -> ADP [cytosol] + H+ [cytosol] + magnesium [cytosol] + phosphate [cytosol] | several | 3.6.3.2 | - | -
magnesium transport in/out via permease (no H+) | magnesium [cytosol] <-> magnesium [extracellular space] | several | - | (E6A31_RS03450 [WP_002286649.1] or WP_002294163.1 or mgtE [WP_002294561.1] or WP_002298672.1) or EFME1636_RS07800 | -
D-ribose transport out via ABC system | ATP [cytosol] + H2O [cytosol] + D-ribose [cytosol] -> ADP [cytosol] + H+ [cytosol] + phosphate [cytosol] + D-ribose [extracellular space] | several | - | unknown genes and EFME1636_RS10185 | -
D-ribose transport via ABC system | ATP [cytosol] + H2O [cytosol] + D-ribose [extracellular space] -> ADP [cytosol] + H+ [cytosol] + phosphate [cytosol] + D-ribose [cytosol] | several | 3.6.3.17 | unknown genes and EFME1636_RS10185 and unknown gene | -

Subsystem: Transport, extracellular